One subsystem of SRR9274774.asm1 (Gibbons-Lab/2021_microbiome_course_data), a genome-scale metabolic model of an organism or community that the file does not name: 8 reactions and 15 genes.
The model file names no subsystems; reactions are grouped by the subsystem or pathway that their identifiers have in BiGG, VMH, KEGG or MetaCyc, so a group may be only a fragment of its pathway.

reaction | equation | compartment | EC | gene rule | PMID
UDP N acetylglucosamine diphosphorylase | N-Acetyl-D-glucosamine 1-phosphate + H+ + UTP <-> Diphosphate + UDP-N-acetyl-D-galactosamine | cytosol | 2.7.7.23 | k141_48_14 | -
Glutamine synthetase | ATP + L-Glutamate + Ammonium -> ADP + L-Glutamine + H+ + Phosphate | cytosol | 6.3.1.2 | k141_24_56 or k141_57_41 | -
Glutaminase | L-Glutamine + H2O -> L-Glutamate + Ammonium | cytosol | 1.4.1.13, 1.4.7.1, 3.5.1.2, 3.5.1.38, 4.3.3.6, 6.3.4.2, 6.3.5.2, 6.3.5.4, 6.3.5.5 | k141_24_112 or k141_35_280 or k141_35_281 or k141_41_154 or k141_41_86 or (k141_39_13 and k141_39_14) | -
Glutamate Decarboxylase | L-Glutamate + H+ -> 4-Aminobutanoate + CO2 | cytosol | 4.1.1.15 | k141_52_2 | -
Glutamate dehydrogenase  NAD | L-Glutamate + H2O + NAD+ <-> 2-Oxoglutarate + H+ + NADH + Ammonium | cytosol | 1.4.1.2, 1.4.1.3, 1.4.1.4 | k141_45_99 | -
Glutamate dehydrogenase (NADP) | L-Glutamate + H2O + NADP+ <-> 2-Oxoglutarate + H+ + NADPH + Ammonium | cytosol | 1.4.1.13, 1.4.1.3, 1.4.1.4 | k141_45_99 or (k141_41_153 and k141_45_62) | -
Glutamate synthase  NADH2 | 2-Oxoglutarate + L-Glutamine + H+ + NADH -> 2 L-Glutamate + NAD+ | cytosol | 1.4.1.14 | k141_31_17 or k141_41_153 or k141_41_154 or (k141_41_153 and k141_41_154) | -
Glutamate synthase (NADPH) | 2-Oxoglutarate + L-Glutamine + H+ + NADPH -> 2 L-Glutamate + NADP+ | cytosol | 1.4.1.13 | k141_31_17 or k141_41_153 or k141_41_154 or (k141_41_153 and k141_41_154) or (k141_41_153 and k141_45_62) | -

Subsystem: Glutamate metabolism